# Biotin metabolism - Chlamydia trachomatis A/363
KEGG pathway ctrq00780
Organism: Chlamydia trachomatis A/363 (Prokaryotes > Bacteria > Chlamydiota > Chlamydia)
Derived from the reference map by orthology, which does not show that the pathway is active here.
Class: Metabolism > Metabolism of cofactors and vitamins

Biotin (vitamin H or vitamin B7) is the essential cofactor of biotin-dependent carboxylases, such as pyruvate carboxylase and acetyl-CoA carboxylase. Mammals cannot synthesize biotin, while in bacteria, fungi, and plants it is synthesized from pimelate thioester through different pathways. In E. coli and many organisms, pimelate thioester is derived from malonyl-ACP. The pathway starts with the methylation to malonyl-ACP methyl ester, followed by the fatty acid chain elongation cycle to form pimeloyl-ACP methyl ester, which is then demethylated to form pimeloyl-ACP. Pimeloyl-ACP is converted to biotin through the final four steps in the biotin bicyclic ring assembly, which are conserved among biotin-producing organisms. In B. subtilis, biotin is derived from pimeloyl-ACP formed by oxidative cleavage of long-chain acyl-ACPs. Some bacteria synthesize biotin from pimeloyl-CoA derived from pimelate. Biotin is covalently attached to biotin-dependent carboxylase by biotin protein ligase, also known as holocarboxylase synthase in mammals, to form an active holocarboxylase. After degradation of the biotinylated carboxylase into biocytin, it is further degraded by biotinidase to release free biotin, which is recycled in holocarboxylase synthesis. Biotin is catabolized by beta-oxidation of the valeric acid side chain or oxidation of sulfur in the heterocyclic ring.

Pimeloyl-ACP biosynthesis, BioC-BioH pathway, malonyl-ACP => pimeloyl-ACP (module M00572, partly present)
1) Malonyl-[acyl-carrier protein] => Malonyl-[acp] methyl ester. Reaction R09543. No gene is listed for this step.
2) Malonyl-[acp] methyl ester => 3-Ketoglutaryl-[acp] methyl ester. Malonyl-[acp] methyl ester + Malonyl-[acyl-carrier protein] <=> 3-Ketoglutaryl-[acp] methyl ester + CO2 + Acyl-carrier protein (R10115, EC 2.3.1.179). Catalysed by 3-oxoacyl-[acyl-carrier-protein] synthase II: A363_00832.
3) 3-Ketoglutaryl-[acp] methyl ester => 3-Hydroxyglutaryl-[acp] methyl ester. 3-Ketoglutaryl-[acp] methyl ester + NADPH + H+ <=> 3-Hydroxyglutaryl-[acp] methyl ester + NADP+ (R10116, EC 1.1.1.100). Catalysed by 3-oxoacyl-[acyl-carrier protein] reductase: A363_00254.
4) 3-Hydroxyglutaryl-[acp] methyl ester => Enoylglutaryl-[acp] methyl ester. 3-Hydroxyglutaryl-[acp] methyl ester <=> Enoylglutaryl-[acp] methyl ester + H2O (R10117, EC 4.2.1.59). Catalysed by 3-hydroxyacyl-[acyl-carrier-protein] dehydratase: A363_00573.
5) Enoylglutaryl-[acp] methyl ester => Glutaryl-[acp] methyl ester. Enoylglutaryl-[acp] methyl ester + NADPH + H+ <=> Glutaryl-[acp] methyl ester + NADP+ (R10118, EC 1.3.1.10). Catalysed by enoyl-[acyl-carrier protein] reductase I: A363_00107.
6) Glutaryl-[acp] methyl ester => 3-Ketopimeloyl-[acp] methyl ester. Glutaryl-[acp] methyl ester + Malonyl-[acyl-carrier protein] <=> 3-Ketopimeloyl-[acp] methyl ester + CO2 + Acyl-carrier protein (R10119, EC 2.3.1.179). Catalysed by 3-oxoacyl-[acyl-carrier-protein] synthase II: A363_00832.
7) 3-Ketopimeloyl-[acp] methyl ester => 3-Hydroxypimeloyl-[acp] methyl ester. 3-Ketopimeloyl-[acp] methyl ester + NADPH + H+ <=> 3-Hydroxypimeloyl-[acp] methyl ester + NADP+ (R10120, EC 1.1.1.100). Catalysed by 3-oxoacyl-[acyl-carrier protein] reductase: A363_00254.
8) 3-Hydroxypimeloyl-[acp] methyl ester => Enoylpimeloyl-[acp] methyl ester. 3-Hydroxypimeloyl-[acp] methyl ester <=> Enoylpimeloyl-[acp] methyl ester + H2O (R10121, EC 4.2.1.59). Catalysed by 3-hydroxyacyl-[acyl-carrier-protein] dehydratase: A363_00573.
9) Enoylpimeloyl-[acp] methyl ester => Pimeloyl-[acyl-carrier protein] methyl ester. Enoylpimeloyl-[acp] methyl ester + NADPH + H+ <=> Pimeloyl-[acyl-carrier protein] methyl ester + NADP+ (R10122, EC 1.3.1.10). Catalysed by enoyl-[acyl-carrier protein] reductase I: A363_00107.
10) Pimeloyl-[acyl-carrier protein] methyl ester => Pimeloyl-[acyl-carrier protein]. Reaction R09725. No gene is listed for this step.

Further reactions
* Pimeloyl-[acyl-carrier protein] => 8-Amino-7-oxononanoate. Pimeloyl-[acyl-carrier protein] + L-Alanine <=> 8-Amino-7-oxononanoate + Acyl-carrier protein + CO2 (R10124, EC 2.3.1.47). Catalysed by 8-amino-7-oxononanoate synthase: A363_00839.
* Pimeloyl-CoA => 8-Amino-7-oxononanoate. Pimeloyl-CoA + L-Alanine <=> 8-Amino-7-oxononanoate + CoA + CO2 (R03210, EC 2.3.1.47). Catalysed by 8-amino-7-oxononanoate synthase: A363_00839.
* Biotin => Biotinyl-5'-AMP. ATP + Biotin <=> Diphosphate + Biotinyl-5'-AMP (R01074, EC 6.3.4.15). Catalysed by BirA family transcriptional regulator, biotin operon repressor / biotin---[acetyl-CoA-carboxylase] ligase: A363_00779.
* Biotinyl-5'-AMP => Holo-[carboxylase]. Biotinyl-5'-AMP + Apo-[carboxylase] <=> AMP + Holo-[carboxylase] (R05145, EC 6.3.4.15). Catalysed by BirA family transcriptional regulator, biotin operon repressor / biotin---[acetyl-CoA-carboxylase] ligase: A363_00779.
